Fatty acid activation in an organism or community that the file does not name
Subsystem of AA7 (Toepfer-Lab/C7-maize-syncom), a genome-scale metabolic model of an organism or community that the file does not name. It holds 7 reactions and 3 genes.
The model file names no subsystems; reactions are grouped by the subsystem or pathway that their identifiers have in BiGG, VMH, KEGG or MetaCyc, so a group may be only a fragment of its pathway.

1. Fatty acid  CoA ligase  hexadecanoate, EC 6.2.1.3
   ATP + CoA + Hexadecanoate (n-C16:0) → AMP + Palmitoyl-CoA (n-C16:0CoA) + Diphosphate  (cytosol)
   Genes: WP_079227432.1 or WP_079229257.1 or WP_079229258.1

2. Fatty acid  CoA ligase  hexadecenoate
   ATP + CoA + Hexadecenoate (n-C16:1) → AMP + Hexadecenoyl-CoA (n-C16:1CoA) + Diphosphate  (cytosol)
   Genes: WP_079227432.1 or WP_079229257.1 or WP_079229258.1

3. Fatty acid  CoA ligase  octadecanoate, EC 6.2.1.3
   ATP + CoA + Octadecanoate (n-C18:0) → AMP + Diphosphate + Stearoyl-CoA (n-C18:0CoA)  (cytosol)
   Genes: WP_079229257.1 or WP_079229258.1

4. Fatty acid  CoA ligase  octadecenoate
   ATP + CoA + Octadecenoate (n-C18:1) → AMP + Octadecenoyl-CoA (n-C18:1CoA) + Diphosphate  (cytosol)
   Genes: WP_079227432.1 or WP_079229257.1 or WP_079229258.1

5. Fatty-acid--CoA ligase
   ATP + CoA + Vaccenic acid → AMP + Diphosphate + Vaccenyl coenzyme A  (cytosol)
   Genes: WP_079229257.1 or WP_079229258.1

6. Linoleic acid:CoA ligase (AMP-forming), EC 6.2.1.3
   ATP + CoA + Linoleic acid (all cis C18:2) n-6 → AMP + Linoleic coenzyme A + Diphosphate  (cytosol)
   Genes: WP_079229257.1 or WP_079229258.1

7. Fatty-acid--CoA ligase (octanoate), EC 6.2.1.3
   ATP + CoA + Octanoate (n-C8:0) → AMP + Octanoyl-CoA (n-C8:0CoA) + Diphosphate  (cytosol)
   Genes: WP_079229257.1 or WP_079229258.1

Genes: WP_079227432.1, WP_079229257.1, WP_079229258.1